Glyoxylate Metabolism in an organism or community that the file does not name
Subsystem of SRR9220742.asm1 (Gibbons-Lab/2021_microbiome_course_data), a genome-scale metabolic model of an organism or community that the file does not name. It holds 6 reactions and 3 genes.
The model file names no subsystems; reactions are grouped by the subsystem or pathway that their identifiers have in BiGG, VMH, KEGG or MetaCyc, so a group may be only a fragment of its pathway.

- Dehydroglycine + H2O + H+ → Glyoxylate + Ammonium in the cytosol. Dehydroglycine Hydratase, spontaneous (no gene).
- 2 Glyoxylate + H+ → 2-Hydroxy-3-oxopropanoate + CO2 in the cytosol. Glyoxalate carboligase (EC 4.1.1.47), encoded by k141_29_33.
- Glyoxylate + H+ + NADH → Glycolate + NAD+ in the cytosol. Glycolate dehydrogenase (NAD) (EC 1.1.1.26, 1.1.1.29, 1.1.1.79), encoded by k141_19_509.
- Glyoxylate + H+ + NADPH → Glycolate + NADP+ in the cytosol. Glycolate dehydrogenase (NADP) (EC 1.1.1.79), encoded by k141_19_509.
- ATP + (R)-Glycerate → 3-Phospho-D-glycerate + ADP + H+ in the cytosol. Glycerate kinase (EC 2.7.1.31), encoded by k141_21_35.
- ATP + CoA + Oxalate ⇌ AMP + Oxalyl-CoA + Diphosphate in the cytosol. OXACOAL (EC 6.2.1.8), no gene assigned.